Model Exported from COBRA Toolbox (emilpaulitz/PCM): MetaCyc:flavin biosynthesis I (bacteria and plants)
Organism: an organism or community that the file does not name
5 reactions and 4 genes.

- 4 H2O, water + Guanosine triphosphate <=> 2 Orthophosphate + Formate + H+, proton + 2,5-Diamino-6-(5-phospho-D-ribosylamino)pyrimidin-4(3H)-one in the chloroplast. GTP 7,8-8,9-dihydrolase (diphosphate-forming) (EC 3.5.4.25), encoded by ATAre_2_5G62360.
- H2O, water + 5-Amino-6-(5'-phospho-D-ribitylamino)uracil <=> Orthophosphate + 2 H+, proton + 5-Amino-6-(1-D-ribitylamino)uracil in the chloroplast. 5-amino-6-(5-phospho-D-ribitylamino)uracil phosphohydrolase (EC 3.1.3.104), encoded by ATAre_2_4G18800.
- H2O, water + H+, proton + 2,5-Diamino-6-(5-phospho-D-ribosylamino)pyrimidin-4(3H)-one => Ammonia + 5-Amino-6-(5'-phosphoribosylamino)uracil in the chloroplast. diaminohydroxyphosphoribosylaminopyrimidine deaminase; 3.5.4.26, encoded by ATAre_2_4G27980.
- Nicotinamide adenine dinucleotide phosphate - reduced + H+, proton + 5-Amino-6-(5'-phosphoribosylamino)uracil => Nicotinamide adenine dinucleotide phosphate + 5-Amino-6-(5'-phospho-D-ribitylamino)uracil in the chloroplast. aminodioxyphosphoribosylaminopyrimidine reductase; 1.1.1.193, encoded by ATAre_2_4G27980.
- 2 6,7-Dimethyl-8-(D-ribityl)lumazine => 5-Amino-6-(1-D-ribitylamino)uracil + Riboflavin in the chloroplast. riboflavin synthase; 2.5.1.9, encoded by ATAre_2_2G20520.